Sulfur cycle - Helicobacter pylori P12
KEGG pathway hpp01320
Organism: Helicobacter pylori P12 (Prokaryotes > Bacteria > Campylobacterota > Helicobacter)
Projected from a reference pathway through KEGG orthologs, so not all of it need apply to this organism.
Class: Pathway map

## Reactions
* Hydrogen sulfide => L-Cysteine. O-Acetyl-L-serine + Hydrogen sulfide <=> L-Cysteine + Acetate (R00897, EC 2.5.1.47). Catalysed by cysteine synthase: cysK (HPP12_0109).

## Modules complete in this genome
* Cysteine biosynthesis, serine => cysteine (M00021)
